# Cardiolipin Biosynthesis CL(18:2(9Z,11Z)/16:1(9Z)/16:1(9Z)/16:1(9Z)) (SMP0656237)

Organism: Rattus norvegicus
Category: Metabolite Pathway / Metabolic
Propagated by homology from SMP0216453

## Summary
Cardiolipin (CL) is an important component of the inner mitochondrial membrane where it constitutes about 20% of the total lipid composition. It is essential for the optimal function of numerous enzymes that are involved in mitochondrial energy metabolism (Wikipedia). Cardiolipin biosynthesis occurs mainly in the mitochondria, but there also exists an alternative synthesis route for CDP-diacylglycerol that takes place in the endoplasmic reticulum. This second route may supplement this pathway. All membrane-localized enzymes are coloured dark green in the image. First, dihydroxyacetone phosphate (or glycerone phosphate) from glycolysis is used by the cytosolic enzyme glycerol-3-phosphate dehydrogenase [NAD(+)] to synthesize sn-glycerol 3-phosphate. Second, the mitochondrial outer membrane enzyme glycerol-3-phosphate acyltransferase esterifies an acyl-group to the sn-1 position of sn-glycerol 3-phosphate to form 1-acyl-sn-glycerol 3-phosphate (lysophosphatidic acid or LPA). Third, the enzyme 1-acyl-sn-glycerol-3-phosphate acyltransferase converts LPA into phosphatidic acid (PA or 1,2-diacyl-sn-glycerol 3-phosphate) by esterifying an acyl-group to the sn-2 position of the glycerol backbone. PA is then transferred to the inner mitochondrial membrane to continue cardiolipin synthesis. Fourth, magnesium-dependent phosphatidate cytidylyltransferase catalyzes the conversion of PA into CDP-diacylglycerol. Fifth, CDP-diacylglycerol--glycerol-3-phosphate 3-phosphatidyltransferase synthesizes phosphatidylglycerophosphate (PGP). Sixth, phosphatidylglycerophosphatase and protein-tyrosine phosphatase dephosphorylates PGP to form phosphatidylglycerol (PG). Last, cardiolipin synthase catalyzes the synthesis of cardiolipin by transferring a phosphatidyl group from a second CDP-diacylglycerol to PG. It requires a divalent metal cation cofactor.

## References
PMID 15057822, PMID 22673903, PMID 15489334, PMID 15632090